AGORA 1.03 Campylobacter fetus subsp. fetus 82-40: genome-scale metabolic model of Campylobacter fetus subsp. fetus 82-40
AGORA reconstructs the metabolism of human gut microbes semi-automatically (Magnusdottir et al. 2017, PMID 27893703).

The model has 1088 reactions, 985 metabolites and 594 genes. Metabolites by compartment: cytosol 879, extracellular space 106.

Subsystems (reactions, genes):
- Glycerophospholipid metabolism: 126, 12
- Transport, extracellular: 120, 53
- Fatty acid synthesis: 115, 7
- Exchange/demand reaction: 115, 96
- Nucleotide interconversion: 56, 24
- Lipopolysaccharide biosynthesis: 30, 19
- Folate metabolism: 29, 16
- Arginine and proline metabolism: 27, 17
- Valine, leucine, and isoleucine metabolism: 24, 15
- Cell wall biosynthesis: 23, 15
- Ubiquinone and other terpenoid-quinone biosynthesis: 21, 6
- Citric acid cycle: 20, 19
- Peptide metabolism: 18, 4
- Glycolysis/gluconeogenesis: 17, 16
- Vitamin B2 metabolism: 15, 15
- Methionine and cysteine metabolism: 14, 11
- NAD metabolism: 14, 10
- Histidine metabolism: 14, 16
- Terpenoid backbone biosynthesis: 14, 7
- Vitamin B6 metabolism: 13, 9
- Vitamin B12 metabolism: 12, 2
- Glycine, serine, alanine, and threonine metabolism: 12, 13
- CoA synthesis: 11, 10
- Purine synthesis: 11, 11
- Pyrimidine synthesis: 11, 12
- Phenylalanine metabolism: 11, 12
- Lysine metabolism: 10, 6
- Biotin metabolism: 10, 10
- Aminosugar metabolism: 9, 9
- Glutamate metabolism: 9, 10
- Tryptophan metabolism: 9, 7
- Pyruvate metabolism: 8, 10
- Thiamine metabolism: 8, 6
- Alanine and aspartate metabolism: 8, 9
- Heme synthesis: 8, 7
- Pyrimidine catabolism: 8, 4
- Nitrogen metabolism: 8, 22
- Reactions with no subsystem: 7, 29
- Pentose phosphate pathway: 7, 8
- Pentose and glucuronate interconversions: 6, 7
- Propanoate metabolism: 6, 5
- Urea cycle: 6, 4
- Fructose and mannose metabolism: 5, 4
- Tyrosine metabolism: 5, 3
- Nucleotide salvage pathway: 4, 3
- Oxidative phosphorylation: 4, 8
- Cholesterol metabolism: 4, 2
- Glyoxylate and dicarboxylate metabolism: 4, 4
- beta-Alanine metabolism: 3, 3
- Galactose metabolism: 3, 3
- Tetrahydrobiopterin metabolism: 3, 3
- Purine catabolism: 3, 3
- Sulfur metabolism: 3, 5
- ROS detoxification: 3, 6
- Aminobenzoate degradation: 2, 3
- Fatty acid oxidation: 2, 3
- Nucleotide sugar metabolism: 2, 1
- tRNA Charging: 2, 2
- Miscellaneous: 2, 4
- Others: 2, 2
- Selenoamino acid metabolism: 2, 2
- Unassigned: 2, 1
- Butanoate metabolism: 1, 1
- Glutathione metabolism: 1, 4
- Benzoate degradation: 1, 1
- Ascorbate and aldarate metabolism: 1, 1
- Biosynthesis of siderophore group nonribosomal peptides: 1, 1
- Taurine and hypotaurine metabolism: 1, 1
- Carbon fixation in photosynthetic organisms: 1, 1
- Starch and sucrose metabolism: 1, 1

Biomass reaction biomass247: 0.0030965 10-Formyltetrahydrofolate + 0.0030965 2-Demethylmenaquinone 8 + 0.0030965 5-Methyltetrahydrofolate + 0.0030965 acyl carrier protein + 0.025011 Peptidoglycan polymer (n subunits) + 0.0030965 Adenosylcobalamin + 0.42793 L-alanine + 0.0030965 S-Adenosyl-L-methionine + 0.2467 L-argininium(1+) + 0.20083 L-asparagine + 0.20083 L-aspartate(1-) + 40.1102 ATP + 0.0030965 calcium(2+) + 0.0030965 Chloride + 0.010648 cardiolipin (tetraoctadecanoyl, n-C18:0) + 0.010648 cardiolipin (14-methyl-hexadecanoyl, anteiso-C17) + 0.010648 cardiolipin (15-methyl-hexadecanoyl, iso-C17) + 0.0030965 Coenzyme A + 0.0030965 Co2+ + 0.025011 core oligosaccharide lipid A + 0.084104 CTP + 0.0030965 Cu2+ + 0.076146 L-cysteine + 0.021373 dATP + 0.010674 dCTP + 0.010674 dGTP + DNA replication + 0.021373 dTTP + 0.0030965 Flavin adenine dinucleotide oxidized + 0.0030965 Fe2+ + 0.0030965 Fe3+ + 0.21909 L-glutamine + 0.21909 L-glutamate(1-) + 0.50987 Glycine + 0.0030965 Reduced glutathione + 0.13541 GTP + 35.5403 Water + 0.079264 L-histidine + 0.2418 L-isoleucine + 0.0030965 potassium + 0.37539 L-leucine + 0.28544 L-lysinium(1+) + 0.1278 L-methionine + 0.0030965 magnesium + 0.0030965 Mn2+ + 0.0030965 Menaquinone 8 + 0.0030965 Nicotinamide adenine dinucleotide + 0.0030965 Nicotinamide adenine dinucleotide phosphate + 0.010648 phosphatidylethanolamine (dioctadecanoyl, n-C18:0) + 0.010648 Phosphatidylethanolamine (14-methyl-hexadecanoyl, anteiso-C17) + 0.010648 Phosphatidylethanolamine (15-methyl-hexadecanoyl, iso-C17) + 0.010648 Phosphatidylglycerol (dioctadecanoyl, n-C18:0) + 0.010648 Phosphatidylglycerol (14-methyl-hexadecanoyl, anteiso-C17) + 0.010648 Phosphatidylglycerol (15-methyl-hexadecanoyl, iso-C17) + 0.15452 L-phenylalanine + 0.0030965 Protoheme + 0.18435 L-proline + Protein biosynthesis + 0.0030965 Putrescine + 0.0030965 Pyridoxal 5-phosphate + 0.0030965 Ubiquinone-8 + 0.0030965 Riboflavin + RNA transcription + 0.17946 L-serine + 0.0030965 Siroheme + 0.0030965 sulfate + 0.0030965 Spermidine + 0.0030965 5,6,7,8-Tetrahydrofolate + 0.0030965 Thiamine diphosphate + 0.21107 L-threonine + 0.047202 L-tryptophan + 0.12068 L-tyrosine + 0.025011 Undecaprenyl diphosphate + 0.090832 UTP + 0.35223 L-valine + 0.0030965 Zinc => 0.025011 Peptidoglycan polymer (n-1 subunits) + 40 ADP + 0.0030965 apoprotein + Produced biomass + 0.0030965 Cobinamide + 0.0030965 5,6-Dimethylbenzimidazole + 40 proton + 39.9969 hydrogenphosphate + 0.48461 Diphosphate